Glycolysis / Gluconeogenesis in Lacticaseibacillus nasuensis JCM 17158
Subsystem of Lactobacillus nasuensis JCM 17158 (Tjmoutinho/Lactobacillus), a genome-scale metabolic model of Lacticaseibacillus nasuensis JCM 17158. It holds 20 reactions and 23 genes.
The model file names no subsystems; reactions are grouped by the subsystem or pathway that their identifiers have in BiGG, VMH, KEGG or MetaCyc, so a group may be only a fragment of its pathway.

1. ITP:oxaloacetate carboxy-lyase (adding ITP; phosphoenolpyruvate-forming), EC 4.1.1.32
   Oxaloacetate + ITP <=> CO2 + Phosphoenolpyruvate + IDP  (cytosol)
   Genes: 1291734_._4_._peg_._931

2. ATP:pyruvate 2-O-phosphotransferase, EC 2.7.1.40
   ATP + Pyruvate <=> ADP + Phosphoenolpyruvate + H+  (cytosol)
   Genes: 1291734_._4_._peg_._1158

3. 2-phospho-D-glycerate hydro-lyase (phosphoenolpyruvate-forming), EC 4.2.1.11
   2-Phospho-D-glycerate <=> H2O + Phosphoenolpyruvate  (cytosol)
   Genes: 1291734_._4_._peg_._1569

4. Salicin 6-phosphate glucohydrolase, EC 3.2.1.86
   H2O + Salicin-6P => beta-D-Glucose 6-phosphate + Saligenin  (cytosol)
   Genes: (1291734_._4_._peg_._1787 or 1291734_._4_._peg_._1862 or 1291734_._4_._peg_._1881) or (1291734_._4_._peg_._1787 or 1291734_._4_._peg_._1862 or 1291734_._4_._peg_._1881)

5. beta-D-Glucose 6-phosphate ketol-isomerase, EC 5.3.1.9
   beta-D-Glucose 6-phosphate <=> D-fructose-6-phosphate  (cytosol)
   Genes: 1291734_._4_._peg_._844

6. ATP:beta-D-glucose 6-phosphotransferase, EC 2.7.1.1, 2.7.1.2
   ATP + beta-D-Glucose <=> ADP + H+ + beta-D-Glucose 6-phosphate  (cytosol)
   Genes: 1291734_._4_._peg_._1105

7. alpha-D-Glucose 6-phosphate ketol-isomerase, EC 5.1.3.15, 5.3.1.9
   D-glucose-6-phosphate <=> beta-D-Glucose 6-phosphate  (cytosol)
   Genes: 1291734_._4_._peg_._844

8. D-Glyceraldehyde-3-phosphate:NAD+ oxidoreductase(phosphorylating), EC 1.2.1.12, 1.2.1.59
   NAD + Phosphate + Glyceraldehyde3-phosphate <=> NADH + H+ + 1,3-Bisphospho-D-glycerate  (cytosol)
   Genes: 1291734_._4_._peg_._1572

9. ATP:3-phospho-D-glycerate 1-phosphotransferase, EC 2.7.2.3
   ATP + 3-Phosphoglycerate <=> ADP + 1,3-Bisphospho-D-glycerate  (cytosol)
   Genes: 1291734_._4_._peg_._1571

10. 3-phospho-D-glycerate 1,2-phosphomutase, EC 5.4.2.1, 5.4.2.4
   H+ + 1,3-Bisphospho-D-glycerate <=> DPG  (cytosol)
   Genes: 1291734_._4_._peg_._1584

11. GTP:oxaloacetate carboxy-lyase (adding GTP;phosphoenolpyruvate-forming), EC 4.1.1.32
   Oxaloacetate + GTP => CO2 + GDP + Phosphoenolpyruvate  (cytosol)
   Genes: 1291734_._4_._peg_._931

12. (S)-Lactate:NAD+ oxidoreductase, EC 1.1.1.27
   NAD + L-Lactate <=> NADH + Pyruvate + H+  (cytosol)
   Genes: 1291734_._4_._peg_._725 or 1291734_._4_._peg_._725

13. pyruvate:thiamin diphosphate acetaldehydetransferase (decarboxylating), EC 1.2.4.1, 2.2.1.6, 4.1.1.1
   Pyruvate + TPP + H+ => CO2 + 2-Hydroxyethyl-ThPP  (cytosol)
   Genes: 1291734_._4_._peg_._1477

14. D-glyceraldehyde-3-phosphate aldose-ketose-isomerase, EC 5.3.1.1
   Glyceraldehyde3-phosphate <=> Glycerone-phosphate  (cytosol)
   Genes: 1291734_._4_._peg_._1570

15. D-Glucose-1-phosphate:D-glucose-1-phosphate 6-phosphotransferase, EC 2.7.1.41
   2 H+ + 2 Glucose-1-phosphate <=> D-Glucose + alpha-D-glucose-1,6-biphosphate  (cytosol)
   Genes: 1291734_._4_._peg_._1820

16. D-glucose 1-epimerase, EC 5.1.3.3
   D-Glucose <=> beta-D-Glucose  (cytosol)
   Genes: 1291734_._4_._peg_._2119 or 1291734_._4_._peg_._591

17. Arbutin 6-phosphate glucohydrolase, EC 3.2.1.86
   H2O + Arbutin-6P => Quinol + beta-D-Glucose 6-phosphate  (cytosol)
   Genes: (1291734_._4_._peg_._1787 or 1291734_._4_._peg_._1862 or 1291734_._4_._peg_._1881) or (1291734_._4_._peg_._1787 or 1291734_._4_._peg_._1862 or 1291734_._4_._peg_._1881)

18. 2-Phospho-D-glycerate 2,3-phosphomutase, EC 5.4.2.1, 5.4.2.11, 5.4.2.12
   2-Phospho-D-glycerate <=> 3-Phosphoglycerate  (cytosol)
   Genes: 1291734_._4_._peg_._101 or 1291734_._4_._peg_._296

19. Ethanol:NAD+ oxidoreductase, EC 1.1.1.1, 1.1.1.71
   NAD + Ethanol <=> NADH + H+ + Acetaldehyde  (cytosol)
   Genes: (1291734_._4_._peg_._317 or 1291734_._4_._peg_._420) or (1291734_._4_._peg_._317 or 1291734_._4_._peg_._420)

20. alpha-D-Glucose 1-phosphate 1,6-phosphomutase, EC 5.4.2.2, 5.4.2.5
   Glucose-1-phosphate <=> D-glucose-6-phosphate  (cytosol)
   Genes: 1291734_._4_._peg_._1720 or 1291734_._4_._peg_._829

Genes: 1291734_._4_._peg_._931, 1291734_._4_._peg_._1158, 1291734_._4_._peg_._1787, 1291734_._4_._peg_._1862, 1291734_._4_._peg_._1881, 1291734_._4_._peg_._1572, 1291734_._4_._peg_._844, 1291734_._4_._peg_._725, 1291734_._4_._peg_._1570, 1291734_._4_._peg_._1105, 1291734_._4_._peg_._1820, 1291734_._4_._peg_._1571, 1291734_._4_._peg_._101, 1291734_._4_._peg_._296, 1291734_._4_._peg_._317, 1291734_._4_._peg_._420, 1291734_._4_._peg_._1477, 1291734_._4_._peg_._1569, 1291734_._4_._peg_._1584, 1291734_._4_._peg_._1720, 1291734_._4_._peg_._829, 1291734_._4_._peg_._2119, 1291734_._4_._peg_._591